Purine and Pyrimidine Biosynthesis in Escherichia coli IAI39
Subsystem of EMBL GEMs Escherichia coli IAI39, a genome-scale metabolic model of Escherichia coli IAI39. It holds 24 reactions and 25 genes.
The model file names no subsystems; reactions are grouped by the subsystem or pathway that their identifiers have in BiGG, VMH, KEGG or MetaCyc, so a group may be only a fragment of its pathway.

- 5-amino-1-(5-phospho-D-ribosyl)imidazole-4-carboxylate <=> 5-phosphoribosyl-5-carboxyaminoimidazole in the cytosol. Phosphoribosylaminoimidazole carboxylase (mutase rxn) (EC 5.4.99.18), encoded by YP_002406517.1.
- L-Aspartate + Carbamoyl phosphate => N-Carbamoyl-L-aspartate + H+ + Phosphate in the cytosol. Aspartate carbamoyltransferase (EC 2.1.3.2), encoded by YP_002410578.1 or (YP_002410577.1 and YP_002410578.1).
- (S)-Dihydroorotate + H2O <=> N-Carbamoyl-L-aspartate + H+ in the cytosol. Dihydroorotase (EC 3.5.2.3), encoded by YP_002408064.1 or YP_002410657.1.
- ATP + L-Glutamine + H2O + UTP => ADP + CTP + L-Glutamate + 2 H+ + Phosphate in the cytosol. CTP synthase (glutamine) (EC 6.3.4.2), encoded by YP_002409125.1.
- (S)-Dihydroorotate + Ubiquinone-8 => Orotate + Ubiquinol-8 in the cytosol. Dihydoorotic acid dehydrogenase (quinone8), encoded by YP_002408165.1.
- Orotidine 5'-phosphate + Diphosphate <=> Orotate + 5-Phospho-alpha-D-ribose 1-diphosphate in the cytosol. Orotate phosphoribosyltransferase (EC 2.4.2.10), encoded by YP_002410038.1.
- L-Glutamine + H2O + 5-Phospho-alpha-D-ribose 1-diphosphate => L-Glutamate + Diphosphate + 5-Phospho-beta-D-ribosylamine in the cytosol. Glutamine phosphoribosyldiphosphate amidotransferase (EC 2.4.2.14), encoded by YP_002408417.1.
- ATP + Glycine + 5-Phospho-beta-D-ribosylamine <=> ADP + N1-(5-Phospho-D-ribosyl)glycinamide + H+ + Phosphate in the cytosol. Phosphoribosylglycinamide synthase (EC 6.3.4.13), encoded by YP_002410269.1.
- 10-Formyltetrahydrofolate + N1-(5-Phospho-D-ribosyl)glycinamide <=> N2-Formyl-N1-(5-phospho-D-ribosyl)glycinamide + H+ + 5,6,7,8-Tetrahydrofolate in the cytosol. Phosphoribosylglycinamide formyltransferase (EC 2.1.2.2), encoded by YP_002408586.1.
- ATP + N2-Formyl-N1-(5-phospho-D-ribosyl)glycinamide + L-Glutamine + H2O => ADP + 2-(Formamido)-N1-(5-phospho-D-ribosyl)acetamidine + L-Glutamate + H+ + Phosphate in the cytosol. Phosphoribosylformylglycinamidine synthase (EC 6.3.5.3), encoded by YP_002408699.1 or YP_002409553.1.
- ATP + 2-(Formamido)-N1-(5-phospho-D-ribosyl)acetamidine => ADP + 5-amino-1-(5-phospho-D-ribosyl)imidazole + 2 H+ + Phosphate in the cytosol. Phosphoribosylaminoimidazole synthase (EC 6.3.3.1), encoded by YP_002408585.1.
- 5-amino-1-(5-phospho-D-ribosyl)imidazole + ATP + Bicarbonate => 5-phosphoribosyl-5-carboxyaminoimidazole + ADP + H+ + Phosphate in the cytosol. Phosphoribosylaminoimidazole carboxylase (EC 6.3.4.18), encoded by YP_002406516.1.
- 10-Formyltetrahydrofolate + 5-Amino-1-(5-Phospho-D-ribosyl)imidazole-4-carboxamide <=> 5-Formamido-1-(5-phospho-D-ribosyl)imidazole-4-carboxamide + 5,6,7,8-Tetrahydrofolate in the cytosol. Phosphoribosylaminoimidazolecarboxamide formyltransferase (EC 2.1.2.3), encoded by YP_002410270.1.
- H2O + IMP <=> 5-Formamido-1-(5-phospho-D-ribosyl)imidazole-4-carboxamide in the cytosol. IMP cyclohydrolase (EC 3.5.4.10), encoded by YP_002410270.1.
- ATP + Formate + N1-(5-Phospho-D-ribosyl)glycinamide => ADP + N2-Formyl-N1-(5-phospho-D-ribosyl)glycinamide + H+ + Phosphate in the cytosol. GAR transformylase-T (EC 2.1.2.-), encoded by YP_002407209.1.
- (S)-Dihydroorotate + Menaquinone 8 => Menaquinol 8 + Orotate in the cytosol. Dihydroorotic acid (menaquinone-8), encoded by YP_002408165.1.
- H+ + Orotidine 5'-phosphate => CO2 + UMP in the cytosol. Orotidine-5'-phosphate decarboxylase (EC 4.1.1.23), encoded by YP_002407622.1.
- 5-amino-1-(5-phospho-D-ribosyl)imidazole-4-carboxylate + L-Aspartate + ATP => (S)-2-[5-Amino-1-(5-phospho-D-ribosyl)imidazole-4-carboxamido]succinate + ADP + H+ + Phosphate in the cytosol. Phosphoribosylaminoimidazolesuccinocarboxamide synthase (EC 6.3.2.6), encoded by YP_002408563.1 or YP_002408575.1.
- (S)-2-[5-Amino-1-(5-phospho-D-ribosyl)imidazole-4-carboxamido]succinate <=> 5-Amino-1-(5-Phospho-D-ribosyl)imidazole-4-carboxamide + Fumarate in the cytosol. Adenylosuccinate lyase (EC 4.3.2.2), encoded by YP_002407975.1.
- N6-(1,2-Dicarboxyethyl)-AMP <=> AMP + Fumarate in the cytosol. Adenylsuccinate lyase (EC 4.3.2.2), encoded by YP_002407975.1.
- L-Aspartate + GTP + IMP => N6-(1,2-Dicarboxyethyl)-AMP + GDP + 2 H+ + Phosphate in the cytosol. Adenylosuccinate synthase (EC 6.3.4.4), encoded by YP_002410503.1.
- GMP + 2 H+ + NADPH => IMP + NADP+ + Ammonium in the cytosol. GMP reductase (EC 1.7.1.7), encoded by YP_002406154.1.
- H2O + IMP + NAD+ => H+ + NADH + Xanthosine 5'-phosphate in the cytosol. IMP dehydrogenase (EC 1.1.1.205), encoded by YP_002408644.1.
- ATP + L-Glutamine + H2O + Xanthosine 5'-phosphate => AMP + L-Glutamate + GMP + 2 H+ + Diphosphate in the cytosol. GMP synthase (EC 6.3.5.2), encoded by YP_002408643.1.

Genes: YP_002407975.1, YP_002410503.1, YP_002410270.1, YP_002406516.1, YP_002406517.1, YP_002410578.1, YP_002410577.1, YP_002409125.1, YP_002408165.1, YP_002408064.1, YP_002410657.1, YP_002408586.1, YP_002407209.1, YP_002408417.1, YP_002406154.1, YP_002408643.1, YP_002408644.1, YP_002407622.1, YP_002410038.1, YP_002410269.1, YP_002408585.1, YP_002408563.1, YP_002408575.1, YP_002408699.1, YP_002409553.1